# Cardiolipin Biosynthesis CL(20:4(5Z,8Z,11Z,14Z)/22:5(7Z,10Z,13Z,16Z,19Z)/22:6(4Z,7Z,10Z,13Z,16Z,19Z)/20:4(5Z,8Z,11Z,14Z)) (SMP0029788, PW030665)

Organism: Homo sapiens
Category: Metabolite Pathway / Metabolic

## Summary
Cardiolipin (CL) is an important component of the inner mitochondrial membrane where it constitutes about 20% of the total lipid composition. It is essential for the optimal function of numerous enzymes that are involved in mitochondrial energy metabolism. (Wikipedia) Cardiolipin biosynthesis occurs mainly in the mitochondria, but there also exists an alternative synthesis route for CDP-diacylglycerol that takes place in the endoplasmic reticulum. This second route may supplement this pathway. All membrane-localized enzymes are coloured dark green in the image. First, dihydroxyacetone phosphate (or glycerone phosphate) from glycolysis is used by the cytosolic enzyme glycerol-3-phosphate dehydrogenase [NAD(+)] to synthesize sn-glycerol 3-phosphate. Second, the mitochondrial outer membrane enzyme glycerol-3-phosphate acyltransferase esterifies an acyl-group to the sn-1 position of sn-glycerol 3-phosphate to form 1-acyl-sn-glycerol 3-phosphate (lysophosphatidic acid or LPA). Third, the enzyme 1-acyl-sn-glycerol-3-phosphate acyltransferase converts LPA into phosphatidic acid (PA or 1,2-diacyl-sn-glycerol 3-phosphate) by esterifying an acyl-group to the sn-2 position of the glycerol backbone. PA is then transferred to the inner mitochondrial membrane to continue cardiolipin synthesis. Fourth, magnesium-dependent phosphatidate cytidylyltransferase catalyzes the conversion of PA into CDP-diacylglycerol. Fifth, CDP-diacylglycerol--glycerol-3-phosphate 3-phosphatidyltransferase synthesizes phosphatidylglycerophosphate (PGP). Sixth, phosphatidylglycerophosphatase and protein-tyrosine phosphatase dephosphorylates PGP to form phosphatidylglycerol (PG). Last, cardiolipin synthase catalyzes the synthesis of cardiolipin by transferring a phosphatidyl group from a second CDP-diacylglycerol to PG. It requires a divalent metal cation cofactor.

## Proteins
Phosphatidate cytidylyltransferase 2 (CDS2, O95674); Cardiolipin synthase (CRLS1, Q9UJA2); CDP-diacylglycerol--glycerol-3-phosphate 3-phosphatidyltransferase, mitochondrial (PGS1, Q32NB8); Glycerol-3-phosphate acyltransferase 1, mitochondrial (GPAM, Q9HCL2); Glycerol-3-phosphate dehydrogenase [NAD(+)], cytoplasmic (GPD1, P21695); Phosphatidylglycerophosphatase and protein-tyrosine phosphatase 1 (PTPMT1, Q8WUK0); 1-acyl-sn-glycerol-3-phosphate acyltransferase epsilon (AGPAT5, Q9NUQ2)

## Metabolites
Arachidonyl-CoA; CDP-DG(20:4(5Z,8Z,11Z,14Z)/22:5(7Z,10Z,13Z,16Z,19Z)); CDP-DG(22:6(4Z,7Z,10Z,13Z,16Z,19Z)/20:4(5Z,8Z,11Z,14Z)); CL(20:4(5Z,8Z,11Z,14Z)/22:5(7Z,10Z,13Z,16Z,19Z)/22:6(4Z,7Z,10Z,13Z,16Z,19Z)/20:4(5Z,8Z,11Z,14Z)); Clupanodonoyl-CoA; Coenzyme A; Cytidine monophosphate; Cytidine triphosphate; Dihydroxyacetone phosphate; Glycerol 3-phosphate; Hydrogen Ion; LPA(20:4(5Z,8Z,11Z,14Z)/0:0); NAD; NADH; PA(20:4(5Z,8Z,11Z,14Z)/22:5(7Z,10Z,13Z,16Z,19Z)); PG(20:4(5Z,8Z,11Z,14Z)/22:5(7Z,10Z,13Z,16Z,19Z)); PGP(20:4(5Z,8Z,11Z,14Z)/22:5(7Z,10Z,13Z,16Z,19Z)); Phosphate; Pyrophosphate; Water

## Reactions and transport
1. NADH + Dihydroxyacetone phosphate + Hydrogen Ion => NAD + Glycerol 3-phosphate; catalyst: Glycerol-3-phosphate dehydrogenase [NAD(+)], cytoplasmic (GPD1)
2. Arachidonyl-CoA + Glycerol 3-phosphate => Coenzyme A + LPA(20:4(5Z,8Z,11Z,14Z)/0:0); catalyst: Glycerol-3-phosphate acyltransferase 1, mitochondrial (GPAM)
3. Clupanodonoyl-CoA + LPA(20:4(5Z,8Z,11Z,14Z)/0:0) => Coenzyme A + PA(20:4(5Z,8Z,11Z,14Z)/22:5(7Z,10Z,13Z,16Z,19Z)); catalyst: 1-acyl-sn-glycerol-3-phosphate acyltransferase epsilon (AGPAT5)
4. Cytidine triphosphate + PA(20:4(5Z,8Z,11Z,14Z)/22:5(7Z,10Z,13Z,16Z,19Z)) => CDP-DG(20:4(5Z,8Z,11Z,14Z)/22:5(7Z,10Z,13Z,16Z,19Z)) + Pyrophosphate; catalyst: Phosphatidate cytidylyltransferase 2 (CDS2); EC 2.7.7.41
5. CDP-DG(20:4(5Z,8Z,11Z,14Z)/22:5(7Z,10Z,13Z,16Z,19Z)) + Glycerol 3-phosphate => Cytidine monophosphate + PGP(20:4(5Z,8Z,11Z,14Z)/22:5(7Z,10Z,13Z,16Z,19Z)); catalyst: CDP-diacylglycerol--glycerol-3-phosphate 3-phosphatidyltransferase, mitochondrial (PGS1); EC 2.7.8.5
6. PGP(20:4(5Z,8Z,11Z,14Z)/22:5(7Z,10Z,13Z,16Z,19Z)) + Water => PG(20:4(5Z,8Z,11Z,14Z)/22:5(7Z,10Z,13Z,16Z,19Z)) + Phosphate; catalyst: Phosphatidylglycerophosphatase and protein-tyrosine phosphatase 1 (PTPMT1)
7. PG(20:4(5Z,8Z,11Z,14Z)/22:5(7Z,10Z,13Z,16Z,19Z)) + CDP-DG(22:6(4Z,7Z,10Z,13Z,16Z,19Z)/20:4(5Z,8Z,11Z,14Z)) => Cytidine monophosphate + CL(20:4(5Z,8Z,11Z,14Z)/22:5(7Z,10Z,13Z,16Z,19Z)/22:6(4Z,7Z,10Z,13Z,16Z,19Z)/20:4(5Z,8Z,11Z,14Z)); catalyst: Cardiolipin synthase (CRLS1)

## Linked pathways
Glycolysis via Dihydroxyacetone phosphate

## References
PMID 16678169, PMID 21173190, PMID 22409430, PMID 18238778, PMID 16460752, PMID 24549054, PMID 7772607, PMID 14702039, PMID 17974005